Folate biosynthesis in Collinsella aerofaciens
Subsystem of 74426.49 (emmamglass/ProbioticsAndWomensHealth), a genome-scale metabolic model of Collinsella aerofaciens. It holds 9 reactions and 6 genes.
The model file names no subsystems; reactions are grouped by the subsystem or pathway that their identifiers have in BiGG, VMH, KEGG or MetaCyc, so a group may be only a fragment of its pathway.
Identifiers like caer:CSV91_07975 are KEGG genes, often of other species, which seem to stand in for this genome's matching genes.

1. (2-amino-4-hydroxy-7,8-dihydropteridin-6-yl)methyl-diphosphate:4-aminobenzoate 2-amino-4-hydroxydihydropteridine-6-methenyltransferase, EC 2.5.1.15
   ABEE + 2-Amino-4-hydroxy-6-hydroxymethyl-7-8-dihydropteridinediphosphate → Dihydropteroate + PPi  (cytosol)
   Genes: caer:CSV91_07975

2. 2-Amino-4-hydroxy-6-hydroxymethyl-7,8-dihydropteridine:4-, EC 2.5.1.15
   6-hydroxymethyl dihydropterin + ABEE ⇌ H2O + Dihydropteroate  (cytosol)
   Genes: caer:CSV91_07975

3. 7,8-dihydrofolate synthetase, EC 6.3.2.12, 6.3.2.17
   ATP + L-Glutamate + Dihydropteroate → ADP + Phosphate + H+ + Dihydrofolate  (cytosol)
   Genes: caer:CSV91_01995

4. Gtp 8,9-Hydrolase, EC 3.5.4.16
   H2O + GTP → Formamidopyrimidine nucleoside triphosphate + H+  (cytosol)
   Genes: ful:C4N20_06915 or caer:CSV91_01030

5. Formamidopyrimidine Nucleoside Triphosphate Amidohydrolase, EC 3.5.4.16
   H2O + Formamidopyrimidine nucleoside triphosphate ⇌ 2,5-Diaminopyrimidine nucleoside triphosphate + Formate + H+  (cytosol)
   Genes: ful:C4N20_06915 or caer:CSV91_01030

6. 2,5-Diaminopyrimidine Nucleoside Triphosphate Mutase, EC 3.5.4.16
   2,5-Diaminopyrimidine nucleoside triphosphate ⇌ 2,5-Diamino-6-(5'-triphosphoryl-3',4'-trihydroxy-2'-oxopentyl)- amino-4-oxopyrimidine  (cytosol)
   Genes: ful:C4N20_06915 or caer:CSV91_01030

7. 2-Amino-4-Hydroxy-6-(Erythro-1,2,3-Trihydroxypropyl) Dihydropteridine Triphosphate Hydrolase, EC 3.5.4.16
   2,5-Diamino-6-(5'-triphosphoryl-3',4'-trihydroxy-2'-oxopentyl)- amino-4-oxopyrimidine → 7,8-Dihydroneopterin 3'-triphosphate + H2O  (cytosol)
   Genes: ful:C4N20_06915 or caer:CSV91_01030

8. Molybdenum Cofactor Biosynthesis Protein 1, EC 4.1.99.18
   H2O + GTP → 8-amino-2,12,12-trihydroxy-4,4a,5a,6,9,10,11,11a,12,12a-decahydro-[1,3,2]dioxaphosphinino[4',5':5,6]pyrano[3,2-g]pteridine 2-oxide + PPi + H+  (cytosol)
   Genes: caer:CSV91_09490

9. Dihydroneopterin Aldolase, EC 4.1.2.25
   Dihydroneopterin ⇌ Glycolaldehyde + 6-hydroxymethyl dihydropterin  (cytosol)
   Genes: caer:CSV91_01040